iCN718 strain model 470.2912: Glycine, serine and threonine metabolism
Organism: Acinetobacter baumannii strain 470.2912
20 reactions and 36 genes.

- L-Aspartate + ATP C10H12N5O13P3 → 4-Phospho-L-aspartate + ADP C10H12N5O10P2 in the cytosol. Aspartate kinase (EC 2.7.2.4), encoded by ABAYE2596.
- 4-Phospho-L-aspartate + H+ + NADPH → L-Aspartate 4-semialdehyde + NADP+ + Phosphate in the cytosol. Aspartate-semialdehyde dehydrogenase (EC 1.2.1.11), encoded by ABAYE3348.
- ATP C10H12N5O13P3 + L-Homoserine → ADP C10H12N5O10P2 + H+ + O-Phospho-L-homoserine in the cytosol. Homoserine kinase (EC 2.7.1.39), encoded by ABAYE0244.
- H2O + O-Phospho-L-homoserine → Phosphate + L-Threonine in the cytosol. Threonine synthase (EC 4.2.3.1), encoded by ABAYE3531.
- L-Threonine → 2-Oxobutanoate + Ammonium in the cytosol. L-threonine deaminase (EC 4.3.1.19), encoded by ABAYE0691 or ABAYE1083 or ABAYE1649.
- ATP C10H12N5O13P3 + L-Threonine + TRNA(Thr) → AMP C10H12N5O7P + Diphosphate + L-Threonyl-tRNA(Thr) in the cytosol. Threonyl-tRNA synthetase (EC 6.1.1.3), encoded by ABAYE3169.
- 3-Phospho-D-glycerate + NAD+ → 3-Phosphohydroxypyruvate + H+ + NADH in the cytosol. Phosphoglycerate dehydrogenase (EC 1.1.1.95), encoded by ABAYE0332.
- 3-Phosphohydroxypyruvate + L-Glutamate → 2-Oxoglutarate + O-Phospho-L-serine in the cytosol. Phosphoserine transaminase (EC 2.6.1.52), encoded by ABAYE0877.
- L-2,4-Diaminobutanoate + 2-Oxoglutarate + 2 H+ → L-Aspartate 4-semialdehyde + L-Glutamate in the cytosol. DABAAT (EC 2.6.1.76), encoded by ABAYE1026.
- H2O + O-Phospho-L-serine → Phosphate + L-Serine in the cytosol. Phosphoserine phosphatase (L-serine) (EC 3.1.3.3), encoded by ABAYE0098.
- L-Serine ⇌ Ammonium + Pyruvate in the cytosol. L-serine deaminase (EC 4.3.1.15, 4.3.1.17, 4.3.1.19), encoded by ABAYE2377 or (ABAYE0691 or ABAYE1083 or ABAYE1649).
- D-Serine ⇌ Ammonium + Pyruvate in the cytosol. D-serine deaminase (EC 4.3.1.18), encoded by ABAYE2819.
- ATP C10H12N5O13P3 + L-Serine + TRNA(Ser) → AMP C10H12N5O7P + Diphosphate + L-Seryl-tRNA(Ser) in the cytosol. Seryl-tRNA synthetase (EC 6.1.1.11), encoded by ABAYE0757.
- L-Serine + 5,6,7,8-Tetrahydrofolate ⇌ Glycine + H2O + 5,10-Methylenetetrahydrofolate in the cytosol. Glycine hydroxymethyltransferase, reversible (EC 2.1.2.1), encoded by ABAYE2577 or ABAYE2646.
- ATP C10H12N5O13P3 + Glycine + TRNA(Gly) → AMP C10H12N5O7P + Glycyl-tRNA(Gly) + Diphosphate in the cytosol. Glycyl-tRNA synthetase (EC 6.1.1.14), encoded by ABAYE0367 and ABAYE0368.
- Dihydrolipoyl carrier protein LarG + NAD+ → H+ + Lipoyl carrier protein LarG + NADH in the cytosol. Dihydrolipoamide dehydrogenase, encoded by ABAYE0505 or ABAYE0782 or ABAYE1945.
- Betaine aldehyde + H2O + NAD+ → Glycine betaine + 2 H+ + NADH in the cytosol. Betaine-aldehyde dehydrogenase (EC 1.2.1.8), encoded by ABAYE2867.
- Betaine aldehyde + FAD + H2O → FADH2 + Glycine betaine + 2 H+ in the cytosol. BEF, encoded by ABAYE2868.
- Aminoacetone + O2 ⇌ Hydrogen peroxide + Methylglyoxal + Ammonia in the cytosol. CAOPT, encoded by tynA [ABAYE1710].
- H+ + Methylglyoxal + NADPH → Acetol cytosol + NADP+ in the cytosol. Aldose reductase (methylglyoxal) (EC 1.1.1, 1.1.1.-), encoded by ABAYE0043 or ABAYE0109 or ABAYE0479 or ABAYE1356 or ABAYE2589 or ABAYE2607 or ABAYE2613 or ABAYE2618 or ABAYE2845 or ABAYE3187 or ABAYE3378.

Genes: ABAYE2596, ABAYE3348, ABAYE0244, ABAYE3531, ABAYE0332, ABAYE0505, ABAYE0782, ABAYE1945, ABAYE2377, ABAYE0691, ABAYE1083, ABAYE1649, ABAYE3169, ABAYE0757, ABAYE0367, ABAYE0368, ABAYE1026, ABAYE2867, ABAYE0043, ABAYE0109, ABAYE0479, ABAYE1356, ABAYE2589, ABAYE2607, ABAYE2613, ABAYE2618, ABAYE2845, ABAYE3187, ABAYE3378, ABAYE2819, ABAYE2868, tynA, ABAYE2577, ABAYE2646, ABAYE0098, ABAYE0877